One subsystem of Path2Models BMID000000140475, a genome-scale metabolic model of Streptococcus pneumoniae (strain P1031): 3 reactions and 3 genes.
The model assigns no subsystems; reactions are grouped by the KEGG pathway of their KEGG reaction, so a group may be only a fragment of its pathway. Arrows are two-way because the pipeline did not curate directions.

reaction | equation | compartment | EC | gene rule | PMID
N6-(L-1,3-Dicarboxypropyl)-L-lysine:NAD+ oxidoreductase (L-lysine-forming) | H2O + L-saccharopine + NAD(+) <=> H(+) + NADH(2-) + 2-oxoglutarate + L-lysinium(1+) | intracellular | 1.5.1.7 | SPP_0927 or MetaCyc_GHE7_911_MONOMER | -
N6-(L-1,3-Dicarboxypropyl)-L-lysine:NADP+ oxidoreductase (L-lysine-forming) | H2O + L-saccharopine + NADP(+) <=> H(+) + 2-oxoglutarate + NADPH + L-lysinium(1+) | intracellular | 1.5.1.7, 1.5.1.8 | SPP_0927 | -
(S)-3-Hydroxybutanoyl-CoA hydro-lyase | H2O + crotonoyl-CoA(4-) <=> (S)-3-hydroxybutanoyl-CoA(4-) | intracellular | 4.2.1.-, 4.2.1.116, 4.2.1.17, 4.2.1.55 | MetaCyc_GHE7_439_MONOMER | -

Subsystem: Lysine degradation